Cell Envelope Biosynthesis in an organism or community that the file does not name
Subsystem of SRR9275136.asm1 (Gibbons-Lab/2021_microbiome_course_data), a genome-scale metabolic model of an organism or community that the file does not name. It holds 46 reactions and 25 genes.
The model file names no subsystems; reactions are grouped by the subsystem or pathway that their identifiers have in BiGG, VMH, KEGG or MetaCyc, so a group may be only a fragment of its pathway.

- 2 D-Alanine + ATP <=> ADP + D-Alanyl-D-alanine + H+ + Phosphate in the cytosol. D-alanine-D-alanine ligase (reversible) (EC 6.3.2.4), encoded by k141_46_202. Rhea 11224, 11225; KEGG R01150; MetaNetX MNXR95678.
- D-Alanyl-D-alanine + ATP + UDP-N-acetylmuramoyl-L-alanyl-D-gamma-glutamyl-meso-2,6-diaminopimelate => ADP + H+ + Phosphate + UDP-N-acetylmuramoyl-L-alanyl-D-glutamyl-meso-2,6-diaminopimeloyl-D-alanyl-D-alanine in the cytosol. UDP-N-acetylmuramoyl-L-alanyl-D-glutamyl-meso-2,6-diaminopimeloyl-D-alanyl-D-alanine synthetase (EC 6.3.2.10), encoded by k141_36_133. MetaNetX MNXR105094.
- Undecaprenyl phosphate + UDP-N-acetylmuramoyl-L-alanyl-D-glutamyl-meso-2,6-diaminopimeloyl-D-alanyl-D-alanine => Undecaprenyl-diphospho-N-acetylmuramoyl-L-alanyl-D-glutamyl-meso-2,6-diaminopimeloyl-D-alanyl-D-alanine + UMP in the cytosol. Phospho-N-acetylmuramoyl-pentapeptide-transferase (meso-2,6-diaminopimelate) (EC 2.7.8.13), encoded by k141_36_132. MetaNetX MNXR102373.
- UDP-N-acetyl-D-glucosamine + Undecaprenyl-diphospho-N-acetylmuramoyl-L-alanyl-D-glutamyl-meso-2,6-diaminopimeloyl-D-alanyl-D-alanine => H+ + Undecaprenyl-diphospho-N-acetylmuramoyl-(N-acetylglucosamine)-L-ala-D-glu-meso-2,6-diaminopimeloyl-D-ala-D-ala + UDP in the cytosol. UDP-N-acetylglucosamine-N-acetylmuramyl-(pentapeptide)pyrophosphoryl-undecaprenol N-acetylglucosamine transferase (EC 2.4.1.227), encoded by k141_36_129. Rhea 31227, 31228; KEGG R05032, R06174; MetaNetX MNXR139325.
- Decanoyl-CoA (n-C10:0CoA) + H2O => CoA + Decanoate (n-C10:0) + H+ in the cytosol. Fatty-acid-CoA thioesterase (decanoate) (EC 3.1.2.2), encoded by k141_47_161. MetaNetX MNXR99127.
- H2O + Octanoyl-CoA (n-C8:0CoA) => CoA + H+ + Octanoate (n-C8:0) in the cytosol. Fatty-acid-CoA thioesterase (octanoate), encoded by k141_47_161. Rhea 30143, 30144; MetaNetX MNXR99140.
- Acyl carrier protein + ATP + Octanoate (n-C8:0) => AMP + Octanoyl-ACP (n-C8:0ACP) + Diphosphate in the cytosol. Acyl-[acyl-carrier-protein] synthetase  (n-C8:0) (EC 6.2.1.), encoded by k141_41_28. MetaNetX MNXR95148.
- H2O + Octanoyl-ACP (n-C8:0ACP) => Acyl carrier protein + H+ + Octanoate (n-C8:0) in the cytosol. Fatty-acyl-ACP hydrolase (EC 3.1.2.21), no gene assigned. MetaNetX MNXR99125.
- Acyl carrier protein + ATP + Tetradecenoate (n-C14:1) => AMP + Diphosphate + Cis-tetradec-7-enoyl-[acyl-carrier protein] (n-C14:1) in the cytosol. Acyl-[acyl-carrier-protein] synthetase  (n-C14:1) (EC 6.2.1.20), encoded by k141_41_28. MetaNetX MNXR95141.
- H2O + Cis-tetradec-7-enoyl-[acyl-carrier protein] (n-C14:1) => Acyl carrier protein + H+ + Tetradecenoate (n-C14:1) in the cytosol. Fatty-acyl-ACP hydrolase (EC 3.1.2.14), encoded by k141_47_4. MetaNetX MNXR99093.
- Acyl carrier protein + ATP + Hexadecenoate (n-C16:1) => AMP + Cis-hexadec-9-enoyl-[acyl-carrier protein] (n-C16:1) + Diphosphate in the cytosol. Acyl-[acyl-carrier-protein] synthetase  (n-C16:1), encoded by k141_41_28. MetaNetX MNXR95143.
- H2O + Cis-hexadec-9-enoyl-[acyl-carrier protein] (n-C16:1) => Acyl carrier protein + H+ + Hexadecenoate (n-C16:1) in the cytosol. Fatty-acyl-ACP hydrolase (EC 3.1.2.14), encoded by k141_47_4. MetaNetX MNXR99103.
- Acyl carrier protein + ATP + Dodecanoate (n-C12:0) => AMP + Dodecanoyl-ACP (n-C12:0ACP) + Diphosphate in the cytosol. Acyl-[acyl-carrier-protein] synthetase  (n-C12:0) (EC 6.2.1.), encoded by k141_41_28. MetaNetX MNXR95146.
- Dodecanoyl-ACP (n-C12:0ACP) + H2O => Acyl carrier protein + Dodecanoate (n-C12:0) + H+ in the cytosol. Fatty-acyl-ACP hydrolase (EC 3.1.2.21), encoded by k141_47_4. MetaNetX MNXR99087.
- ATP [cytosol] + CoA [cytosol] + Dodecanoate (n-C12:0) [periplasm] + H+ [periplasm] => AMP [cytosol] + Dodecanoyl-CoA (n-C12:0CoA) [cytosol] + H+ [cytosol] + Diphosphate [cytosol]. Fatty-acid-CoA ligase (dodecanoate transport via vectoral Co-A coupling), encoded by k141_47_573 or k141_47_632. MetaNetX MNXR99144.
- Dodecanoyl-CoA (n-C12:0CoA) + H2O => CoA + Dodecanoate (n-C12:0) + H+ in the cytosol. Fatty-acid-CoA thioesterase (dodecanoate) (EC 3.1.2.2), encoded by k141_47_161. MetaNetX MNXR99128.
- ATP [cytosol] + CoA [cytosol] + H+ [periplasm] + Tetradecanoate (n-C14:0) [periplasm] => AMP [cytosol] + H+ [cytosol] + Diphosphate [cytosol] + Tetradecanoyl-CoA (n-C14:0CoA) [cytosol]. Fatty-acid-CoA ligase (tetradecanoate transport via vectoral Co-A coupling), encoded by k141_47_573 or k141_47_632. MetaNetX MNXR99147.
- H2O + Tetradecanoyl-CoA (n-C14:0CoA) => CoA + H+ + Tetradecanoate (n-C14:0) in the cytosol. Fatty-acid-CoA thioesterase (tetradecanoate) (EC 3.1.2.2), encoded by k141_47_161. MetaNetX MNXR99129.
- ATP [cytosol] + CoA [cytosol] + H+ [periplasm] + Tetradecenoate (n-C14:1) [periplasm] => AMP [cytosol] + H+ [cytosol] + Diphosphate [cytosol] + Tetradecenoyl-CoA (n-C14:1CoA) [cytosol]. Fatty-acid-CoA ligase (tetradecenoate transport via vectoral Co-A coupling), encoded by k141_47_573 or k141_47_632. MetaNetX MNXR99149.
- H2O + Tetradecenoyl-CoA (n-C14:1CoA) => CoA + H+ + Tetradecenoate (n-C14:1) in the cytosol. Fatty-acid-CoA thioesterase (tetradecenoate), encoded by k141_47_161. MetaNetX MNXR99130.
- ATP [cytosol] + CoA [cytosol] + H+ [periplasm] + Hexadecanoate (n-C16:0) [periplasm] => AMP [cytosol] + H+ [cytosol] + Palmitoyl-CoA (n-C16:0CoA) [cytosol] + Diphosphate [cytosol]. Fatty-acid-CoA ligase (hexadecanoate transport via vectoral Co-A coupling), encoded by k141_47_573 or k141_47_632. Rhea 51716, 51717; MetaNetX MNXR99155.
- H2O + Palmitoyl-CoA (n-C16:0CoA) => CoA + H+ + Hexadecanoate (n-C16:0) in the cytosol. Fatty-acid-CoA thioesterase (hexadecanoate) (EC 3.1.2.2, 3.1.2.22), encoded by k141_47_161. Rhea 16645, 16646; KEGG R01274; MetaNetX MNXR99131.
- ATP [cytosol] + CoA [cytosol] + H+ [periplasm] + Hexadecenoate (n-C16:1) [periplasm] => AMP [cytosol] + H+ [cytosol] + Hexadecenoyl-CoA (n-C16:1CoA) [cytosol] + Diphosphate [cytosol]. Fatty-acid-CoA ligase (hexadecenoate transport via vectoral Co-A coupling), encoded by k141_47_573 or k141_47_632. MetaNetX MNXR99158.
- H2O + Hexadecenoyl-CoA (n-C16:1CoA) => CoA + H+ + Hexadecenoate (n-C16:1) in the cytosol. Fatty-acid-CoA thioesterase (hexadecenoate), encoded by k141_47_161. MetaNetX MNXR99132.
- ATP [cytosol] + CoA [cytosol] + H+ [periplasm] + Octadecanoate (n-C18:0) [periplasm] => AMP [cytosol] + H+ [cytosol] + Diphosphate [cytosol] + Stearoyl-CoA (n-C18:0CoA) [cytosol]. Fatty-acid-CoA ligase (octadecanoate transport via vectoral Co-A coupling), encoded by k141_47_573 or k141_47_632. Rhea 51720, 51721; MetaNetX MNXR99167.
- H2O + Stearoyl-CoA (n-C18:0CoA) => CoA + H+ + Octadecanoate (n-C18:0) in the cytosol. Fatty-acid-CoA thioesterase (octadecanoate) (EC 3.1.2.2), encoded by k141_47_161. Rhea 30139, 30140; KEGG R08174; MetaNetX MNXR99133.
- ATP [cytosol] + CoA [cytosol] + H+ [periplasm] + Octadecenoate (n-C18:1) [periplasm] => AMP [cytosol] + H+ [cytosol] + Octadecenoyl-CoA (n-C18:1CoA) [cytosol] + Diphosphate [cytosol]. Fatty-acid-CoA ligase (octadecenoate transport via vectoral Co-A coupling), encoded by k141_47_573 or k141_47_632. MetaNetX MNXR99173.
- H2O + Octadecenoyl-CoA (n-C18:1CoA) => CoA + H+ + Octadecenoate (n-C18:1) in the cytosol. Fatty-acid-CoA thioesterase (octadecenoate), encoded by k141_47_161. MetaNetX MNXR99134.
- ATP [cytosol] + CoA [cytosol] + H+ [periplasm] + Hexanoate (n-C6:0) [periplasm] => AMP [cytosol] + H+ [cytosol] + Hexanoyl-CoA (n-C6:0CoA) [cytosol] + Diphosphate [cytosol]. Fatty-acid-CoA ligase (hexanoate transport via vectoral Co-A coupling), encoded by k141_47_573 or k141_47_632. MetaNetX MNXR99204.
- H2O + Hexanoyl-CoA (n-C6:0CoA) => CoA + H+ + Hexanoate (n-C6:0) in the cytosol. Fatty-acid-CoA thioesterase (hexanoate), encoded by k141_47_161. MetaNetX MNXR99139.
- Acetyl-CoA + D-Glucosamine 1-phosphate => N-Acetyl-D-glucosamine 1-phosphate + CoA + H+ in the cytosol. Glucosamine-1-phosphate N-acetyltransferase (EC 2.3.1.157, 2.3.1.4), encoded by k141_47_743. MetaNetX MNXR99841.
- N-Acetyl-D-glucosamine 1-phosphate + H+ + UTP => Diphosphate + UDP-N-acetyl-D-glucosamine in the cytosol. UDP-N-acetylglucosamine diphosphorylase (EC 2.7.7.23), encoded by k141_47_743. MetaNetX MNXR105033.
- Phosphoenolpyruvate + UDP-N-acetyl-D-glucosamine => Phosphate + UDP-N-acetyl-3-O-(1-carboxyvinyl)-D-glucosamine in the cytosol. UDP-N-acetylglucosamine 1-carboxyvinyltransferase (EC 2.5.1.7), encoded by k141_46_199. Rhea 18681, 18682; KEGG R00660; MetaNetX MNXR105032.
- H+ + NADPH + UDP-N-acetyl-3-O-(1-carboxyvinyl)-D-glucosamine => NADP+ + UDP-N-acetylmuramate in the cytosol. UDP-N-acetylenolpyruvoylglucosamine reductase (EC 1.3.1.98), encoded by k141_47_44. Rhea 12248, 12249; KEGG R03192; MetaNetX MNXR141027.
- L-Alanine + ATP + UDP-N-acetylmuramate => ADP + H+ + Phosphate + UDP-N-acetylmuramoyl-L-alanine in the cytosol. UDP-N-acetylmuramoyl-L-alanine synthetase (EC 6.3.2.8), encoded by k141_36_128 or k141_46_137. Rhea 23372, 23373; KEGG R03193; MetaNetX MNXR141024.
- ATP + D-Glutamate + UDP-N-acetylmuramoyl-L-alanine => ADP + H+ + Phosphate + UDP-N-acetylmuramoyl-L-alanyl-D-glutamate in the cytosol. UDP-N-acetylmuramoyl-L-alanyl-D-glutamate synthetase (EC 6.3.2.9), encoded by k141_36_114 or k141_36_131. Rhea 16429, 16430; KEGG R02783; MetaNetX MNXR105038.
- Meso-2,6-Diaminoheptanedioate + ATP + UDP-N-acetylmuramoyl-L-alanyl-D-glutamate => ADP + H+ + Phosphate + UDP-N-acetylmuramoyl-L-alanyl-D-gamma-glutamyl-meso-2,6-diaminopimelate in the cytosol. UDP-N-acetylmuramoyl-L-alanyl-D-glutamyl-meso-2,6-diaminopimelate synthetase (EC 6.3.2.13), encoded by k141_36_114 or k141_36_131 or k141_36_133. MetaNetX MNXR105013.
- D-Glucose 1-phosphate + H+ + UTP => Diphosphate + UDPglucose in the cytosol. UTP-glucose-1-phosphate uridylyltransferase (irreversible) (EC 2.7.7.64, 2.7.7.9), encoded by k141_37_3 or k141_47_683. Rhea 19889, 19890; KEGG R00289; MetaNetX MNXR143121.
- D-Fructose 6-phosphate + L-Glutamine => D-Glucosamine 6-phosphate + L-Glutamate in the cytosol. Glutamine-fructose-6-phosphate transaminase (EC 2.6.1.16), encoded by k141_47_236. MetaNetX MNXR100107.
- D-Glucosamine 1-phosphate <=> D-Glucosamine 6-phosphate in the cytosol. Phosphoglucosamine mutase (EC 5.4.2.10), encoded by k141_17_5. Rhea 23424, 23425; KEGG R02060; MetaNetX MNXR102526.
- D-Glutamate <=> L-Glutamate in the cytosol. Glutamate racemase (EC 5.1.1.3), encoded by k141_36_220. Rhea 12813, 12814; KEGG R00260; MetaNetX MNXR100288.
- H2O + 1D-myo-Inositol 1-phosphate => Myo-Inositol + Phosphate in the cytosol. Myo-inositol 1-phosphatase (EC 3.1.3.25), encoded by k141_47_315. Rhea 27670, 27671; KEGG R01185; MetaNetX MNXR101570.
- H2O + Undecaprenyl diphosphate => H+ + Phosphate + Undecaprenyl phosphate in the cytosol. Undecaprenyl-diphosphatase, encoded by k141_43_8 or k141_47_695. Rhea 17069, 17070; MetaNetX MNXR105042.
- H2O + Undecaprenyl diphosphate => H+ + Phosphate + Undecaprenyl phosphate in the extracellular space. Undecaprenyl-diphosphatase (periplasm), encoded by k141_47_695. Rhea 17069, 17070; MetaNetX MNXR105042.
- GDP-D-mannose + H2O => GMP + 2 H+ + D-Mannose 1-phosphate in the cytosol. GDP-mannose phyrophosphatase (EC 3.6.1.-, 3.6.1.21), no gene assigned. Rhea 27978, 27979; KEGG R00881; MetaNetX MNXR100092.
- GDP + H+ + D-Mannose 1-phosphate => GDP-D-mannose + Phosphate in the cytosol. Mannose-1-phosphate guanylyltransferase (GDP) (EC 2.7.7.22), encoded by k141_47_565. Rhea 12905, 12906; KEGG R00883; MetaNetX MNXR101376.

Genes: k141_41_28, k141_46_202, k141_47_4, k141_47_161, k141_47_573, k141_47_632, k141_47_743, k141_37_3, k141_47_683, k141_47_236, k141_36_220, k141_47_565, k141_47_315, k141_36_132, k141_17_5, k141_36_114, k141_36_131, k141_36_133, k141_46_199, k141_36_129, k141_36_128, k141_46_137, k141_47_44, k141_43_8, k141_47_695